One subsystem of AGORA2 Clostridiales bacterium mt11, a genome-scale metabolic model of Clostridiales bacterium mt11, version 2.01: 15 reactions and 18 genes.

1. aldehyde dehydrogenase (aminoacetaldehyde, nad[c]), EC 1.2.1.3
   Aminoacetaldehyde + H2O + NAD+ <=> Glycine + 2 H+ + NADH  (cytosol)
   Genes: BN2005_RS10355

2. acetaldehyde dehydrogenase (acetylating), EC 1.2.1.10
   Acetaldehyde + CoA + NAD+ <=> Acetyl-CoA + H+ + NADH  (cytosol)
   Genes: (BN2005_RS03230 or BN2005_RS15160) or (BN2005_RS15160 or BN2005_RS09605)

3. Acetyl-CoA:carbon-dioxide ligase (ADP-forming), EC 6.4.1.2
   Acetyl-CoA + Carboxybiotin-carboxyl-carrier protein => Holocarboxylase (biotin covalent bound to Lys residue of apoC) + Malonyl-CoA  (cytosol)
   Genes: BN2005_RS02215 and BN2005_RS02215

4. Pyruvate-flavodoxin oxidoreductase (EC 1.2.7.-), EC 1.2.7.1
   Acetyl-CoA + CO2 + Reduced ferredoxin <=> CoA + Oxidized ferredoxin + H+ + Pyruvate  (cytosol)
   Genes: BN2005_RS16330 or BN2005_RS16340 or BN2005_RS16325

5. pyruvate dehydrogenase, EC 1.2.1, 1.2.1.51, 1.2.4.1
   CoA + NAD+ + Pyruvate => Acetyl-CoA + CO2 + NADH  (cytosol)
   Genes: BN2005_RS11530

6. pyruvate formate lyase, EC 2.3.1.54
   CoA + Pyruvate => Acetyl-CoA + Formate  (cytosol)
   Genes: BN2005_RS17230 or BN2005_RS03725

7. acetate kinase, EC 2.7.2.1
   Acetate + ATP <=> Acetyl phosphate + ADP  (cytosol)
   Genes: BN2005_RS07710

8. alcohol dehydrogenase (glycerol), EC 1.1.1.1
   D-Glyceraldehyde + H+ + NADH <=> Glycerol + NAD+  (cytosol)
   Genes: BN2005_RS09605 or BN2005_RS15160

9. alcohol dehydrogenase (butanol), EC 1.1.1.-
   butanol + NAD+ <=> Butanal + H+ + NADH  (cytosol)
   Genes: (BN2005_RS03620 or BN2005_RS13155) or BN2005_RS13260

10. alcohol dehydrogenase Propanal
   H+ + NADH + Propanal <=> NAD+ + 1-Propanol  (cytosol)
   Genes: BN2005_RS09605 or BN2005_RS15160

11. Dihydroxyacetone phosphotransferase, EC 2.7.1.121
   glycerone + Phosphoenolpyruvate => Dihydroxyacetone phosphate + Pyruvate  (cytosol)
   Genes: BN2005_RS10685

12. Methylglyoxal Synthase, EC 4.2.3.3
   Dihydroxyacetone phosphate => methylglyoxal + phosphate  (cytosol)
   Genes: BN2005_RS14170

13. Aldose Reductase (Methylglyoxal), EC 1.1.1.-
   H+ + methylglyoxal + NADPH => hydroxyacetone + NADP+  (cytosol)
   Genes: BN2005_RS03620 or BN2005_RS13155

14. L-Lactate dehydrogenase (ubiquinone), EC 1.1.2.3
   L-lactate + Ubiquinone-8 => Pyruvate + Ubiquinol-8  (cytosol)
   Genes: BN2005_RS08490

15. L-Lactate dehydrogenase (menaquinone), EC 1.1.2.3
   L-lactate + Menaquinone 8 => Menaquinol 8 + Pyruvate  (cytosol)
   Genes: BN2005_RS08490

Subsystem: Pyruvate metabolism